SRR9220382.asm1 (Gibbons-Lab/2021_microbiome_course_data): Amino acids and related molecules
Organism: an organism or community that the file does not name
13 reactions and 9 genes.
The model file names no subsystems; reactions are grouped by the subsystem or pathway that their identifiers have in BiGG, VMH, KEGG or MetaCyc, so a group may be only a fragment of its pathway.

reaction | equation | compartment | EC | gene rule | PMID
Acetylornithine deacetylase | N2-Acetyl-L-ornithine + H2O → Acetate + L Ornithine | cytosol | 3.5.1.14, 3.5.1.16 | k141_9_237 | -
Ornithine carbamoyltransferase | Carbamoyl phosphate + L Ornithine ⇌ L-Citrulline + H+ + Phosphate | cytosol | 2.1.3.3 | k141_7_40 | -
Ornithine transacetylase | N2-Acetyl-L-ornithine + L-Glutamate ⇌ N-Acetyl-L-glutamate + L Ornithine | cytosol | 2.3.1.35 | k141_7_43 | -
Dihydroxy acid dehydratase  2 3 dihydroxy 3 methylpentanoate | (R)-2,3-Dihydroxy-3-methylpentanoate → R 2 Oxo 3 methylpentanoate + H2O | cytosol | - | k141_19_77 | -
Isoleucine dehydrogenase | H2O + L-Isoleucine + Nicotinamide adenine dinucleotide ⇌ R 2 Oxo 3 methylpentanoate + H+ + Nicotinamide adenine dinucleotide - reduced + Ammonium | cytosol | 1.4.1.20, 1.4.1.9 | - | -
Imidazole glycerol 3 phosphate synthase | L-Glutamine + 5-[(5-phospho-1-deoxyribulos-1-ylamino)methylideneamino]-1-(5-phosphoribosyl)imidazole-4-carboxamide → 5-Amino-1-(5-Phospho-D-ribosyl)imidazole-4-carboxamide + D-erythro-1-(Imidazol-4-yl)glycerol 3-phosphate + L-Glutamate + H+ | cytosol | 2.4.2.-, 4.1.3.- | k141_19_462 or (k141_19_462 and k141_8_108) | -
Imidazoleglycerol phosphate dehydratase | D-erythro-1-(Imidazol-4-yl)glycerol 3-phosphate → H2O + 3-(Imidazol-4-yl)-2-oxopropyl phosphate | cytosol | 4.2.1.19 | k141_8_110 | -
L methionine R oxide reductase  trdrd | L methionine R oxide + Reduced thioredoxin → H2O + L-Methionine + Oxidized thioredoxin | cytosol | - | - | -
L methionine S oxide reductase  trdrd | L Methionine S oxide + Reduced thioredoxin → H2O + L-Methionine + Oxidized thioredoxin | cytosol | 1.8.4.13, 1.8.4.14 | - | -
Phosphoribosyl AMP cyclohydrolase | H2O + 1-(5-Phosphoribosyl)-AMP → 1-(5-Phosphoribosyl)-5-[(5-phosphoribosylamino)methylideneamino]imidazole-4-carboxamide | cytosol | 3.5.4.19 | k141_19_461 | -
Sulfinoalanine decarboxylase | L-Cysteate + H+ → CO2 + Taurine | cytosol | 4.1.1.15, 4.1.1.29 | - | -
O succinylhomoserine lyase  methanethiol | Methanethiol + O-Succinyl-L-homoserine → H+ + L-Methionine + Succinate | cytosol | 4.2.99.9 | k141_19_236 | -
Tryptophanase  L cysteine | L-Cysteine + H2O → Hydrogen sulfide + Ammonium + Pyruvate | cytosol | 4.4.1.1, 4.4.1.28, 4.4.1.8 | k141_19_236 | -

Genes: k141_9_237, k141_19_77, k141_19_462, k141_8_108, k141_8_110, k141_7_40, k141_7_43, k141_19_461, k141_19_236